Ubiquinone and other terpenoid-quinone biosynthesis in Corynebacterium sp. HMSC05H05
Subsystem of 1581119.0 (lanl/friendlyNets), a genome-scale metabolic model of Corynebacterium sp. HMSC05H05. It holds 12 reactions and 8 genes.
The model file names no subsystems; reactions are grouped by the subsystem or pathway that their identifiers have in BiGG, VMH, KEGG or MetaCyc, so a group may be only a fragment of its pathway.

reaction | equation | compartment | EC | gene rule | PMID
rxn00527_c0: L-Tyrosine:2-oxoglutarate aminotransferase | 2-Oxoglutarate + L-Tyrosine ⇌ L-Glutamate + p-hydroxyphenylpyruvate | cytosol | 2.6.1.1, 2.6.1.5, 2.6.1.57 | WP_070472304.1 or WP_070472668.1 | -
rxn01258_c0: Chorismate hydroxymutase | Chorismate ⇌ Isochorismate | cytosol | 5.4.4.2, 5.4.99.6 | WP_070474896.1 | -
rxn11702_c0: 2-succinyl-5-enolpyruvyl-6-hydroxy-3-cyclohexene-1-carboxylate synthase | Isochorismate + 2-Oxoglutarate + H+ → 2-Succinyl-5-enolpyruvyl-6-hydroxy-3-cyclohexene-1-carboxylate + CO2 | cytosol | 2.2.1.9 | WP_070474794.1 | -
rxn11703_c0: 2-succinyl-6-hydroxy-2,4-cyclohexadiene-1-carboxylate synthase | 2-Succinyl-5-enolpyruvyl-6-hydroxy-3-cyclohexene-1-carboxylate → Pyruvate + SHCHC | cytosol | 4.2.99.20 | - | -
rxn02832_c0: (1R,6R)-6-hydroxy-2-succinylcyclohexa-2,4-diene-1-carboxylate hydrolyase (2-succinylbenzoate-forming) | SHCHC → H2O + Succinylbenzoate | cytosol | 4.2.1.113 | WP_070475241.1 | -
rxn02831_c0: O-Succinylbenzoate:CoA ligase (AMP-forming) | Succinylbenzoate + ATP + CoA → PPi + AMP + H+ + Succinylbenzoyl-CoA | cytosol | 6.2.1.26 | WP_038609496.1 | -
rxn05024_c0: 4-(2-carboxyphenyl)-4-oxobutanoyl-CoA dehydratase (cyclizing) | H+ + Succinylbenzoyl-CoA → 1,4-Dihydroxy-2-naphthoyl-CoA + H2O | cytosol | 4.1.3.36 | WP_070475245.1 | -
rxn00966_c0: chorismate pyruvate-lyase (4-hydroxybenzoate-forming) | Chorismate → 4-Hydroxybenzoate + Pyruvate | cytosol | 4.1.3.40 | - | -
rxn03893_c0: all-trans-octaprenyl-diphosphate:4-hydroxybenzoate 3-octaprenyltransferase | 4-Hydroxybenzoate + Farnesylfarnesylgeraniol → 3-Octaprenyl-4-hydroxybenzoate + PPi + H+ | cytosol | 2.5.1.-, 2.5.1.39 | - | -
rxn03396_c0: rxn03396 | 2-Octaprenyl-6-methoxyphenol + NADPH + O2 → H2O + NADP + H+ + 2-Octaprenyl-6-methoxy-1,4-benzoquinone | cytosol | 1.14.13.- | - | -
rxn03397_c0 | 2-Octaprenyl-6-methoxy-1,4-benzoquinone + S-Adenosyl-L-methionine → 2-Octaprenyl-3-methyl-6-methoxy-1,4-benzoquinone + S-Adenosyl-homocysteine + H+ | cytosol | 2.1.1.201 | WP_070474789.1 | -
rxn04139_c0: 2-Octaprenyl-3-methyl-6-methoxy-1,4-benzoquinone ,NADPH2:oxygen oxidoreductase | NADPH + O2 + H+ + 2-Octaprenyl-3-methyl-6-methoxy-1,4-benzoquinone → 2-Octaprenyl-3-methyl-5-hydroxy-6-methoxy-1,4-benzoquinone + H2O + NADP | cytosol | 1.14.13.- | - | -